AGORA2 Salmonella enterica subsp enterica serovar Enteritidis str CDC 2010K 1808: Valine, leucine, and isoleucine metabolism
Organism: Salmonella enterica subsp enterica serovar Enteritidis str CDC 2010K 1808
31 reactions and 33 genes.

- 2 isobutyryl-CoA(4-) + O2 -> 2 2-Methylprop-2-enoyl-CoA + 2 H2O in the cytosol. acyl-CoA dehydrogenase (Isobutiryl-CoA) (EC 1.3.8.1), encoded by SEEE1808_RS40575.
- FAD + isobutyryl-CoA(4-) <-> 2-Methylprop-2-enoyl-CoA + FADH2 in the cytosol. 2-Methylpropanoyl-coa[c]:(acceptor) 2,3-oxidoreductase (EC 1.3.8.1, 1.3.8.7, 1.3.99.12), encoded by SEEE1808_RS33175.
- (R)-2,3-Dihydroxy-3-methylbutanoate -> 3-methyl-2-oxobutanoate + H2O in the cytosol. dihydroxy-acid dehydratase (2,3-dihydroxy-3-methylbutanoate) (EC 4.2.1.9), encoded by 886721.3.3031.peg or 886721.3.3224.peg.
- 3-Carboxy-3-hydroxy-4-methylpentanoate + CoA + H+ <-> 3-methyl-2-oxobutanoate + Acetyl-CoA + H2O in the cytosol. 3-methyl-2-oxobutanoate synthase (EC 2.3.3.13, 4.1.3.12), encoded by 886721.3.1121.peg.
- 2-Oxoglutarate + L-valine <-> 3-methyl-2-oxobutanoate + L-glutamate in the cytosol. Valine Transaminase (EC 2.6.1.42, 2.6.1.6), encoded by 886721.3.3225_18.peg.
- Pyruvate + L-valine <-> 3-methyl-2-oxobutanoate + L-alanine in the cytosol. Valine-pyruvate aminotransferase, reversible (EC 2.6.1.66), encoded by 886721.3.4218.peg.
- 2-Oxoglutarate + L-isoleucine <-> 3-methyl-2-oxopentanoate + L-glutamate in the cytosol. Isoleucine Transaminase (EC 2.6.1.42), encoded by 886721.3.3225_18.peg.
- 3-methyl-2-oxopentanoate + CoA + NAD+ -> 2-methylbutanoyl-CoA(4-) + CO2 + NADH in the cytosol. 2-oxoisovalerate dehydrogenase (acylating; 3-methyl-2-oxopentanoate) (EC 1.2.1.25), no gene assigned.
- 2-methylbutanoyl-CoA(4-) + FAD <-> 2-methylcrotonoyl-CoA(4-) + FADH2 in the cytosol. (S)-2-methylbutanoyl-coa[c]:acceptor 2,3-oxidoreductase (EC 1.3.8.1, 1.3.8.7, 1.3.99.12), encoded by SEEE1808_RS33175.
- 2 2-methylbutanoyl-CoA(4-) + O2 -> 2 2-methylcrotonoyl-CoA(4-) + 2 H2O in the cytosol. (S)-2-methylbutanoyl-CoA:oxygen 2,3-oxidoreductase (EC 1.3.8.1), encoded by SEEE1808_RS40575.
- 2-Oxoglutarate + L-leucine <-> 4-methyl-2-oxopentanoate + L-glutamate in the cytosol. Leucine Transaminase (EC 2.6.1.42, 2.6.1.6, 2.6.1.67), encoded by 886721.3.3225_18.peg.
- 4-methyl-2-oxopentanoate + CoA + NAD+ <-> CO2 + Isovaleryl-CoA + NADH in the cytosol. 2-oxoisovalerate dehydrogenase (acylating; 4-methyl-2-oxopentaoate) (EC 1.2.1.25), no gene assigned.
- 3-hydroxy-2-methylpropanoate + NAD+ -> 2-methyl-3-oxopropanoate + H+ + NADH in the cytosol. 3 hydroxyisobutyrate dehydrogenase (EC 1.1.1.31), encoded by SEEE1808_RS30375 or SEEE1808_RS38950.
- D-erythro-3-Methylmalate + NAD+ -> 2-Oxobutanoate + CO2 + NADH in the cytosol. (2R,3S)-3-methylmalate:NAD+ oxidoreductase, encoded by 886721.3.1122.peg.
- 2-Oxobutanoate + Hydroxy ethyl Thiamin diphosphate <-> (S)-2-Aceto-2-hydroxybutanoate + Thiamine diphosphate in the cytosol. (S)-2-Aceto-2-hydroxybutanoate pyruvate-lyase (carboxylating) (EC 2.2.1.6), encoded by 886721.3.1118_7.peg or 886721.3.1119_6.peg or 886721.3.3226_7.peg or 886721.3.3227_6.peg or 886721.3.866_6.peg or 886721.3.867_7.peg.
- (S)-2-Aceto-2-hydroxybutanoate <-> (R)-3-Hydroxy-3-methyl-2-oxopentanoate in the cytosol. (S)-2-Aceto-2-hydroxybutanoate isomerase (EC 1.1.1.86, 5.4.99.3), encoded by SEEE1808_RS39295.
- (R)-2,3-Dihydroxy-3-methylpentanoate + NADP+ <-> (R)-3-Hydroxy-3-methyl-2-oxopentanoate + H+ + NADPH in the cytosol. (R)-2,3-Dihydroxy-3-methylpentanoate:NADP+ oxidoreductase (EC 1.1.1.86), encoded by SEEE1808_RS39295.
- (S)-2-Aceto-2-hydroxybutanoate + H+ + NADPH <-> (R)-2,3-Dihydroxy-3-methylpentanoate + NADP+ in the cytosol. ketol-acid reductoisomerase (2-Acetolactate) (EC 1.1.1.86), encoded by 886721.3.3219.peg.
- (R)-2,3-Dihydroxy-3-methylpentanoate -> 3-methyl-2-oxopentanoate + H2O in the cytosol. Dihydroxy-acid dehydratase (2,3-dihydroxy-3-methylpentanoate) (EC 4.2.1.9), encoded by 886721.3.3031.peg or 886721.3.3224.peg.
- H+ + Pyruvate + Thiamine diphosphate -> CO2 + Hydroxy ethyl Thiamin diphosphate in the cytosol. pyruvatethiamin diphosphate acetaldehydetransferase (EC 2.2.1.6), encoded by SEEE1808_RS30265 or ((SEEE1808_RS29480 or SEEE1808_RS39335 or SEEE1808_RS28325) and (SEEE1808_RS39330 or SEEE1808_RS29475 or SEEE1808_RS28330)) or SEEE1808_RS29290.
- (S)-2-Acetolactate + Thiamine diphosphate <-> Hydroxy ethyl Thiamin diphosphate + Pyruvate in the cytosol. 2-Acetolactate pyruvate-lyase (carboxylating) (EC 2.2.1.6), encoded by 886721.3.1118_7.peg or 886721.3.1119_6.peg or 886721.3.3226_7.peg or 886721.3.3227_6.peg or 886721.3.866_6.peg or 886721.3.867_7.peg.
- S-Acetyldihydrolipoamide + Thiamine diphosphate -> Hydroxy ethyl Thiamin diphosphate + lipoamide in the cytosol. Lipoamide synthase (EC 1.2.4.1), encoded by SEEE1808_RS29290.
- 3-Carboxy-2-hydroxy-4-methylpentanoate + NAD+ <-> 3-Carboxy-4-methyl-2-oxopentanoate + H+ + NADH in the cytosol. 3-isopropylmalate dehydrogenase (EC 1.1.1.85), encoded by 886721.3.1122.peg.
- 3-Carboxy-4-methyl-2-oxopentanoate + H+ -> 4-methyl-2-oxopentanoate + CO2 in the cytosol. 2-Oxo-4-methyl-3-carboxypentanoate decarboxylation (EC 1.1.1.85), no gene assigned.
- 3-Carboxy-2-hydroxy-4-methylpentanoate <-> 2-Isopropylmaleate + H2O in the cytosol. 3-isopropylmalate dehydratase (EC 4.2.1.33), encoded by 886721.3.1123_15.peg or 886721.3.1124_16.peg or 886721.3.3504_15.peg or 886721.3.3505_16.peg.
- 2-Isopropylmaleate + H2O <-> 3-Carboxy-3-hydroxy-4-methylpentanoate in the cytosol. 2-isopropylmalate hydratase (EC 4.2.1.33), encoded by 886721.3.1123_15.peg or 886721.3.1124_16.peg or 886721.3.3504_15.peg or 886721.3.3505_16.peg.
- (R)-2,3-Dihydroxy-3-methylbutanoate + NADP+ <-> (S)-2-Acetolactate + H+ + NADPH in the cytosol. ketol-acid reductoisomerase (2,3-dihydroxy-3-methylbutanoate) (EC 1.1.1.86), encoded by 886721.3.3219.peg.
- (S)-2-Acetolactate <-> 2-Oxo-3-hydroxyisovalerate in the cytosol. (S)-2-Acetolactate isomerase (EC 5.4.99.3, 1.1.1.86), encoded by 886721.3.3219.peg.
- (R)-2,3-Dihydroxy-3-methylbutanoate + NADP+ <-> 2-Oxo-3-hydroxyisovalerate + H+ + NADPH in the cytosol. ketol-acid reductoisomerase (2,3-dihydroxy-3-methylbutanoate) (EC 1.1.1.86), encoded by 886721.3.3219.peg.
- 2-methylacetoacetyl-CoA(4-) + CoA -> Acetyl-CoA + Propanoyl-CoA in the cytosol. 2-Methylacetyl-CoA thiolase (EC 2.3.1.16), encoded by SEEE1808_RS38955 or SEEE1808_RS30370.
- CoA + NAD+ + Propanal -> H+ + NADH + Propanoyl-CoA in the cytosol. methylmalonate-semialdehyde dehydrogenase (propanol) (EC 1.2.1.27), encoded by SEEE1808_RS24625.

Genes: SEEE1808_RS39295, SEEE1808_RS33175, 886721.3.1121.peg, 886721.3.1118_7.peg, 886721.3.1119_6.peg, 886721.3.3226_7.peg, 886721.3.3227_6.peg, 886721.3.866_6.peg, 886721.3.867_7.peg, SEEE1808_RS30265, SEEE1808_RS29480, SEEE1808_RS39335, SEEE1808_RS28325, SEEE1808_RS39330, SEEE1808_RS29475, SEEE1808_RS28330, SEEE1808_RS29290, SEEE1808_RS40575, 886721.3.3219.peg, 886721.3.3031.peg, 886721.3.3224.peg, SEEE1808_RS30375, SEEE1808_RS38950, 886721.3.3225_18.peg, 886721.3.1122.peg, 886721.3.1123_15.peg, 886721.3.1124_16.peg, 886721.3.3504_15.peg, 886721.3.3505_16.peg, SEEE1808_RS38955, SEEE1808_RS30370, SEEE1808_RS24625, 886721.3.4218.peg